model_Lplantarum_diamond_auto (BioSystemsUM/merlinv4_paper): Inositol phosphate metabolism
Organism: Lactiplantibacillus plantarum WCFS1
9 reactions and 9 genes.

1. myo-Inositol 4-phosphate + H2O <=> myo-Inositol + Orthophosphate (R01186__in), EC 3.1.3.25
   H2O + myo-Inositol 4-phosphate <-> myo-Inositol + Orthophosphate  (inside)
   Genes: lp_2147

2. Inositol 1-phosphate + H2O <=> myo-Inositol + Orthophosphate (R01185__in), EC 3.1.3.25
   H2O + Inositol 1-phosphate <-> myo-Inositol + Orthophosphate  (inside)
   Genes: lp_2147

3. 1D-myo-Inositol 3-phosphate + H2O <=> myo-Inositol + Orthophosphate (R01187__in), EC 3.1.3.25
   H2O + 1D-myo-Inositol 3-phosphate <-> myo-Inositol + Orthophosphate  (inside)
   Genes: lp_2147

4. myo-Inositol + NAD+ <=> 2,4,6/3,5-Pentahydroxycyclohexanone + NADH + H+ (R01183__in), EC 1.1.1.18
   myo-Inositol + NAD+ <-> H+ + 2,4,6/3,5-Pentahydroxycyclohexanone + NADH  (inside)
   Genes: lp_3612 or lp_3606 or lp_3605 or lp_3608

5. scyllo-Inositol + NADP+ <=> 2,4,6/3,5-Pentahydroxycyclohexanone + NADPH + H+ (R09954__in), EC 1.1.1.371
   NADP+ + scyllo-Inositol <-> H+ + 2,4,6/3,5-Pentahydroxycyclohexanone + NADPH  (inside)
   Genes: lp_1161

6. 2,4,6/3,5-Pentahydroxycyclohexanone <=> 3D-3,5/4-Trihydroxycyclohexane-1,2-dione + H2O (R02782__in), EC 4.2.1.44
   2,4,6/3,5-Pentahydroxycyclohexanone <-> H2O + 3D-3,5/4-Trihydroxycyclohexane-1,2-dione  (inside)
   Genes: lp_3607

7. 3D-3,5/4-Trihydroxycyclohexane-1,2-dione + H2O <=> 5-Deoxy-D-glucuronate (R08603__in), EC 3.7.1.22
   H2O + 3D-3,5/4-Trihydroxycyclohexane-1,2-dione <-> 5-Deoxy-D-glucuronate  (inside)
   Genes: lp_0849

8. D-Glyceraldehyde 3-phosphate <=> Glycerone phosphate (R01015__in), EC 5.3.1.1
   D-Glyceraldehyde 3-phosphate <-> Glycerone phosphate  (inside)
   Genes: lp_0791

9. 1D-chiro-Inositol + NAD+ <=> 1-Keto-D-chiro-inositol + NADH + H+ (R09951__in), EC 1.1.1.369
   NAD+ + 1D-chiro-Inositol <-> H+ + 1-Keto-D-chiro-inositol + NADH  (inside)
   Genes: lp_3606